88431.0 (lanl/friendlyNets): Glycerophospholipid metabolism
Organism: Dorea longicatena
5 reactions and 2 genes.
The model file names no subsystems; reactions are grouped by the subsystem or pathway that their identifiers have in BiGG, VMH, KEGG or MetaCyc, so a group may be only a fragment of its pathway.

- Glycerophosphocholine + H2O -> Choline + H+ + Glycerol-3-phosphate in the cytosol. sn-Glycero-3-phosphocholine glycerophosphohydrolase (EC 3.1.4.2, 3.1.4.46), encoded by WP_028088429.1.
- NADP + Glycerol-3-phosphate <-> NADPH + H+ + Glycerone-phosphate in the cytosol. sn-Glycerol-3-phosphate:NADP+ 2-oxidoreductase (EC 1.1.1.94), encoded by WP_243013663.1.
- NAD + Glycerol-3-phosphate <-> NADH + H+ + Glycerone-phosphate in the cytosol. sn-Glycerol-3-phosphate:NAD+ 2-oxidoreductase (EC 1.1.1.8, 1.1.1.94), encoded by WP_243013663.1.
- CMP + 2 H+ + Glycerol-3-phosphate -> H2O + CDPglycerol in the cytosol. CDPglycerol phosphoglycerohydrolase (EC 3.6.1.16), no gene assigned.
- H2O + Glycerophosphoethanolamine -> Aminoethanol + H+ + Glycerol-3-phosphate in the cytosol. sn-Glycero-3-phosphoethanolamine glycerophosphohydrolase (EC 3.1.4.2, 3.1.4.46), encoded by WP_028088429.1.

Genes: WP_243013663.1, WP_028088429.1